Model Exported from COBRA Toolbox (hongzhonglu/yeast_GEM_multi_omics_analysis), a genome-scale metabolic model of Saccharomyces cerevisiae S288C: subsystems with one or two reactions

- H+ + L-alanine + pimeloyl-CoA -> 8-amino-7-oxononanoate + CO2 + CoA in the cytoplasm. 8-amino-7-oxononanoate synthase, no gene assigned. model.S(601,77) curated (PR #222)
Subsystem: Biotin metabolism

- 6-(alpha-D-glucosaminyl)-1-phosphatidyl-1D-myo-inositol + palmitoyl-CoA <-> 6-(alpha-D-glucosaminyl)-O-acyl-1-phosphatidyl-1D-myo-inositol + CoA in the cytoplasm. acylation of GPI inositol at 2 position, GPI-anchor assembly, step 3, encoded by GWT1.
- 6-O-{alpha-D-mannosyl-(1->2)-alpha-D-mannosyl-(1->6)-2-O-[(2-aminoethyl)phosphoryl]-alpha-D-mannosyl-(1->4)-alpha-D-glucosaminyl}-O-acyl-1-phosphatidyl-1D-myo-inositol + phosphatidylethanolamine backbone <-> 6-[6-(2-aminoethylphosphoryl)-alpha-mannosyl-(1->6)-2-(2-aminoethylphosphoryl)-alpha-mannosyl-(1->6)-alpha-2-(2-aminoethylphosphoryl)mannosyl-(1->4)-alpha-glucosaminyl]-O-acyl-1-phosphatidyl-1D-myo-inositol + diglyceride backbone in the cytoplasm. GPI-anchor assembly, step 9, encoded by GPI11 or GPI13.
Subsystem: Glycosylphosphatidylinositol (gpi)-anchor biosynthesis

- dihydroxyacetone phosphate -> methylglyoxal + phosphate in the cytoplasm. methylglyoxal synthase, no gene assigned.
Subsystem: Propanoate metabolism

- 2 H+ + 2 superoxide -> hydrogen peroxide + oxygen in the cytoplasm. superoxide:superoxide oxidoreductase, encoded by SOD2. added after new annotation (PR #142) | rxnDirection curated (PR #227)
- 2 H+ + 2 superoxide -> hydrogen peroxide + oxygen in the cytoplasm. superoxide:superoxide oxidoreductase, encoded by SOD1. added after new annotation (PR #142) | rxnDirection curated (PR #227)
Subsystem: Superoxide metabolism

- Zn(2+) (s_4026) <-> Zn(2+) (s_4027) in the cytoplasm. Zinc transporter YKE4, encoded by ZRC1 or COT1. added after new annotation (PR #142)
Subsystem: Transport [m, v]

- NADP(+) + (S)-benzoin <-> H+ + NADPH + benzil in the cytoplasm. Benzil reductase ((S)-benzoin forming) IRC24 (EC 1.1.1.320) (Increased recombination centers protein 24), encoded by IRC24. added after new annotation (PR #142)
Subsystem: Other

- octanoyl-ACP + Apoprotein <-> ACP1 + Protein N6-(octanoyl)lysine in the cytoplasm. octanoyl-[acp]:protein N6-octanoyltransferase, encoded by LIP2. added after new annotation (PR #142)
- Apoprotein + Lipoyl-[acp] <-> ACP1 + Protein N6-(lipoyl)lysine in the cytoplasm. lipoyl-[acp]:protein N6-lipoyltransferase, encoded by LIP2. added after new annotation (PR #142)
Subsystem: Lipoic acid metabolism

- 2 H2O + NAD + D-Glucuronolactone -> 3 H+ + NADH + D-Glucarate in the cytoplasm. D-Glucuronolactone:NAD+ oxidoreductase, encoded by HFD1. added after new annotation (PR #142) | rxnDirection curated (PR #227)
- H2O + NAD + 4-Trimethylammoniobutanal <-> 2 H+ + NADH + 4-Trimethylammoniobutanoate in the cytoplasm. 4-Trimethylammoniobutanal:NAD+ 1-oxidoreductase; 4-Trimethylammoniobutanal:NAD+ oxidoreductase, encoded by HFD1. added after new annotation (PR #142) | model.S(601,3658) curated (PR #222)
Subsystem: Ascorbate and aldarate metabolism

- H2O + NAD + 2-trans,6-trans-Farnesal <-> 2 H+ + NADH + Farnesoic acid in the cytoplasm. farnesal:NAD+ oxidoreductase, encoded by HFD1. added after new annotation (PR #142) | model.S(601,3668) curated (PR #222)
Subsystem: Insect hormone biosynthesis

- H2O + cysteamine S-phosphate -> phosphate + cysteamine in the cytoplasm. alkaline phosphatase, no gene assigned.
- oxygen + cysteamine -> H+ + hypotaurine in the cytoplasm. Cysteamine:oxygen oxidoreductase, no gene assigned.
Subsystem: Taurine and hypotaurine metabolism